Starch and sucrose metabolism in Streptococcus parasanguinis SK236
Subsystem of AGORA2 Streptococcus parasanguinis SK236, a genome-scale metabolic model of Streptococcus parasanguinis SK236, version 2.01. It holds 18 reactions and 15 genes.

1. Amylomaltase (maltotriose), EC 2.4.1.25
   Maltose + maltotriose → D-glucose + Maltotetraose  (cytosol)
   Genes: HMPREF9962_RS05460

2. beta-glucosidase (methyl-alpha-D-glucoside), EC 3.2.1.21
   H2O + alpha-Methyl-D-glucoside ⇌ D-glucose + methanol  (cytosol)
   Genes: HMPREF9962_RS08225

3. beta-glucosidase, EC 3.2.1.21
   H2O + beta-Methylglucoside ⇌ D-glucose + methanol  (cytosol)
   Genes: HMPREF9962_RS08225

4. Sucrose:sucrose 1F-beta-D-fructosyltransferase
   2 Sucrose ⇌ 1F-beta-D-Fructosylsucrose + D-glucose  (cytosol)
   Genes: WP_003012569.1 or HMPREF9962_RS05100

5. Amylomaltase (maltotetraose), EC 2.4.1.25
   Maltose + Maltotetraose → D-glucose + maltopentaose  (cytosol)
   Genes: HMPREF9962_RS05460

6. Amylomaltase (maltopentaose), EC 2.4.1.25
   Maltose + maltopentaose → D-glucose + Maltohexaose  (cytosol)
   Genes: HMPREF9962_RS05460

7. Amylomaltase (maltohexaose), EC 2.4.1.25
   Maltose + Maltohexaose → D-glucose + maltoheptaose  (cytosol)
   Genes: HMPREF9962_RS05460

8. Maltodextrin phosphorylase (maltoheptaose), EC 2.4.1.1
   maltoheptaose + phosphate ⇌ D-Glucose 1-phosphate + Maltohexaose  (cytosol)
   Genes: HMPREF9962_RS05465 or WP_003012930.1

9. 3 phospho D glyceroyl phosphate alpha D glucose 1 phosphate 6 phosphotransferase
   3-Phospho-D-glyceroyl phosphate + D-Glucose 1-phosphate ⇌ 3-Phospho-D-glycerate + Alpha-D-Glucose 1,6-bisphosphate  (cytosol)
   Genes: WP_003003668.1 or HMPREF9962_RS03225

10. Maltodextrin phosphorylase (maltopentaose), EC 2.4.1.1
   maltopentaose + phosphate ⇌ D-Glucose 1-phosphate + Maltotetraose  (cytosol)
   Genes: HMPREF9962_RS05465 or WP_003012930.1

11. Maltodextrin phosphorylase (maltohexaose), EC 2.4.1.1
   Maltohexaose + phosphate ⇌ D-Glucose 1-phosphate + maltopentaose  (cytosol)
   Genes: WP_003012930.1 or HMPREF9962_RS05465

12. 1,4-beta-D-Glucan glucohydrolase, EC 3.2.1.21
   cellobiose + H2O → 2 D-glucose  (cytosol)
   Genes: HMPREF9962_RS08225

13. beta-fructofuranosidase, EC 3.2.1.26
   H2O + Sucrose 6-phosphate → D-Fructose + D-Glucose 6-phosphate  (cytosol)

14. glycogen synthase (ADPGlc), EC 2.4.1.21
   ADP alpha-D-glucoside(2-) → ADP + Glycogen + H+  (cytosol)
   Genes: HMPREF9962_RS03425

15. glycogen phosphorylase
   Glycogen + phosphate → D-Glucose 1-phosphate  (cytosol)
   Genes: WP_003012930.1 or HMPREF9962_RS05465

16. Alpha-Glucosidase, EC 3.2.1.20
   H2O + Maltose → 2 D-glucose  (cytosol)
   Genes: WP_003013678.1 or HMPREF9962_RS06415 or (HMPREF9962_RS08705 or WP_003013546.1 or WP_037607168.1)

17. maltose-6-phosphate hydrolase, EC 3.2.1.122
   H2O + Maltose 6-phosphate → D-Glucose 6-phosphate + D-glucose  (cytosol)

18. maltose O-acetyltransferase, EC 2.3.1.79
   Acetyl-CoA + Maltose ⇌ Acetyl-maltose + CoA  (cytosol)
   Genes: HMPREF9962_RS06390

Genes: HMPREF9962_RS05460, HMPREF9962_RS08225, WP_003003668.1, HMPREF9962_RS03225, WP_003012930.1, HMPREF9962_RS05465, HMPREF9962_RS03425, WP_003013678.1, HMPREF9962_RS06415, HMPREF9962_RS08705, WP_003013546.1, WP_037607168.1, HMPREF9962_RS06390, WP_003012569.1, HMPREF9962_RS05100